KBase model GCF_001005905.1: Pyruvate metabolism
Organism: Salinicoccus halodurans
5 reactions and 6 genes.
The model file names no subsystems; reactions are grouped by the subsystem or pathway that their identifiers have in BiGG, VMH, KEGG or MetaCyc, so a group may be only a fragment of its pathway.

1. (S)-Malate:(acceptor) oxidoreductase (rxn00935_c0), EC 1.1.5.4
   FAD + H+ + L-Malate <-> Oxaloacetate + FADH2  (cytosol)
   Genes: AAT16_RS00865 and AAT16_RS12260

2. (S)-lactaldehyde:NAD+ oxidoreductase (rxn01053_c0), EC 1.2.1.-, 1.2.1.21, 1.2.1.22
   H2O + NAD + L-Lactaldehyde <-> NADH + 2 H+ + L-Lactate  (cytosol)
   Genes: AAT16_RS01990

3. Acetyl phosphate phosphohydrolase (rxn00227_c0), EC 3.6.1.7
   H2O + Acetylphosphate -> Phosphate + Acetate + H+  (cytosol)
   Genes: AAT16_RS07720

4. (S)-Malate:NADP+ oxidoreductase(oxaloacetate-decarboxylating) (rxn00161_c0), EC 1.1.1.40
   NADP + L-Malate -> NADPH + CO2 + Pyruvate  (cytosol)
   Genes: AAT16_RS08365

5. (R)-S-Lactoylglutathione hydrolase (rxn01274_c0), EC 3.1.2.6
   H2O + (R)-S-Lactoylglutathione -> GSH + H+ + D-Lactate  (cytosol)
   Genes: AAT16_RS07055

Genes: AAT16_RS00865, AAT16_RS12260, AAT16_RS01990, AAT16_RS07720, AAT16_RS08365, AAT16_RS07055